EMBL GEMs Citrobacter freundii CFNIH1: Alternate Carbon Metabolism
Organism: Citrobacter freundii CFNIH1
173 reactions and 196 genes.
The model file names no subsystems; reactions are grouped by the subsystem or pathway that their identifiers have in BiGG, VMH, KEGG or MetaCyc, so a group may be only a fragment of its pathway.

reaction | equation | compartment | EC | gene rule | PMID
12PPDt: S-Propane-1,2-diol facilitated transport | (S)-Propane-1,2-diol [extracellular space] <-> (S)-Propane-1,2-diol [cytosol] | several | - | WP_038641665.1 | -
LCARS: Lacaldehyde reductase (S-propane-1,2-diol forming) | H+ + L-Lactaldehyde + NADH <-> (S)-Propane-1,2-diol + NAD+ | cytosol | 1.1.1.77 | WP_038633238.1 or WP_038635048.1 | -
PPDD: Propanediol dehydratase | (S)-Propane-1,2-diol -> H2O + Propanal | cytosol | 4.2.1.28 | WP_016153529.1 and WP_038641668.1 and WP_038641670.1 | -
ALDD3y: Aldehyde dehydrogenase (propanal, NADP) | H2O + NADP+ + Propanal -> 2 H+ + NADPH + Propionate (n-C3:0) | cytosol | - | WP_038635264.1 | -
ACCOAL: Acetate-CoA ligase (ADP-forming) | ATP + CoA + Propionate (n-C3:0) -> ADP + Phosphate + Propanoyl-CoA | cytosol | 6.2.1.13 | WP_038636301.1 or WP_038637989.1 | -
MCITS: 2-methylcitrate synthase | H2O + Oxaloacetate + Propanoyl-CoA -> 2-Methylcitrate + CoA + H+ | cytosol | 2.3.3.5 | WP_038637983.1 | -
MCITD: 2-methylcitrate dehydratase | 2-Methylcitrate -> Cis-2-Methylaconitate + H2O | cytosol | 4.2.1.79 | WP_038637986.1 | -
MICITDr: 2-methylisocitrate dehydratase | Cis-2-Methylaconitate + H2O <-> Methylisocitrate | cytosol | 4.2.1.99 | WP_038640960.1 or WP_069324043.1 | -
MCITL2: Methylisocitrate lyase | Methylisocitrate <-> Pyruvate + Succinate | cytosol | 4.1.3.30 | WP_038637980.1 | -
DDPGALA: 2-dehydro-3-deoxy-6-phosphogalactonate aldolase | 2-Dehydro-3-deoxy-D-galactonate 6-phosphate <-> Glyceraldehyde 3-phosphate + Pyruvate | cytosol | 4.1.2.55 | WP_038635651.1 | -
TGBPA: Tagatose-bisphosphate aldolase | D-Tagatose 1,6-biphosphate <-> Dihydroxyacetone phosphate + Glyceraldehyde 3-phosphate | cytosol | 4.1.2.40 | WP_038635868.1 or (WP_038634152.1 and WP_071888042.1) | -
FCLPA: L-fuculose 1-phosphate aldolase | L-Fuculose 1-phosphate <-> Dihydroxyacetone phosphate + L-Lactaldehyde | cytosol | 4.1.2.17 | WP_002210516.1 or fucA [WP_003034062_1] | -
G3PD2: Glycerol-3-phosphate dehydrogenase (NADP) | Glycerol 3-phosphate + NADP+ <-> Dihydroxyacetone phosphate + H+ + NADPH | cytosol | 1.1.1.94 | WP_038635310.1 | -
RMPA: Rhamnulose-1-phosphate aldolase | L-Rhamnulose 1-phosphate <-> Dihydroxyacetone phosphate + L-Lactaldehyde | cytosol | 4.1.2.19 | WP_038635923.1 | -
LCADi: Lactaldehyde dehydrogenase | H2O + L-Lactaldehyde + NAD+ -> 2 H+ + L-Lactate + NADH | cytosol | 1.2.1.22 | WP_038635264.1 or WP_038637924.1 or WP_038640802.1 or WP_038641104.1 | -
PPCSCT: Propanoyl-CoA: succinate CoA-transferase | Propanoyl-CoA + Succinate -> Propionate (n-C3:0) + Succinyl-CoA | cytosol | 2.8.3.1 | WP_038633535.1 | -
PPAKr: Propionate kinase | ADP + Propanoyl phosphate <-> ATP + Propionate (n-C3:0) | cytosol | 2.7.2.15 | WP_038634108.1 or WP_038641698.1 | -
MMM: Methylmalonyl-CoA mutase | Succinyl-CoA -> (S)-Methylmalonyl-CoA | cytosol | - | WP_038633528.1 | -
MMCD: Methylmalonyl-CoA decarboxylase | H+ + (S)-Methylmalonyl-CoA -> CO2 + Propanoyl-CoA | cytosol | 4.1.1.9 | WP_038633533.1 | -
PTA2: Phosphate acetyltransferase | Phosphate + Propanoyl-CoA -> CoA + Propanoyl phosphate | cytosol | 2.3.1.8 | WP_038642314.1 | -
MME: Methylmalonyl-CoA epimerase | (R)-Methylmalonyl-CoA <-> (S)-Methylmalonyl-CoA | cytosol | 5.1.99.1 | - | -
MMM2: Methylmalonyl-CoA mutase | Succinyl-CoA -> (R)-Methylmalonyl-CoA | cytosol | 5.4.99.2 | WP_038633528.1 or WP_038634306.1 | -
2DGLCNRx: 2-dehydro-D-gluconate reductase (NADH) | H+ + NADH + 2-Dehydro-D-gluconate -> D-Gluconate + NAD+ | cytosol | - | WP_038635185.1 | -
5DGLCNR: 5-dehydro-D-gluconate reductase | 5-Dehydro-D-gluconate + H+ + NADPH <-> D-Gluconate + NADP+ | cytosol | 1.1.1.69 | WP_038636797.1 | -
GNK: Gluconokinase | ATP + D-Gluconate -> 6-Phospho-D-gluconate + ADP + H+ | cytosol | 2.7.1.12 | WP_038634945.1 or WP_038636803.1 | -
2DGLCNRy: 2-dehydro-D-gluconate reductase (NADPH) | H+ + NADPH + 2-Dehydro-D-gluconate -> D-Gluconate + NADP+ | cytosol | 1.1.1.215 | WP_038635185.1 | -
2HH24DDH1: 2hh24dd hydratase | H2O + 2-Hydroxyhepta-2-4-dienedioate -> 2,4-Dihydroxyhept-2-enedioate | cytosol | - | WP_038641905.1 | -
DHEDAA: 2,4-dihydroxyhept-2-ene-1,7-dioic acid aldolase | 2,4-Dihydroxyhept-2-enedioate -> Pyruvate + Succinic semialdehyde | cytosol | 4.1.2.52 | WP_038638084.1 and WP_038641908.1 | -
3HCINNMH: 3-hydroxycinnamate hydroxylase | 3-hydroxycinnamic acid + H+ + NADH + O2 -> 2,3-dihydroxicinnamic acid + H2O + NAD+ | cytosol | 1.14.13.127 | WP_038638028.1 | -
DHCINDO: 2,3-dihydroxycinnamate 1,2-dioxygenase | 2,3-dihydroxicinnamic acid + O2 -> H+ + 2-hydroxy-6-ketononatrienedioate | cytosol | 1.13.11.16 | WP_038638031.1 | -
HKNTDH: 2-hydroxy-6-ketononotrienedioate hydrolase | H2O + 2-hydroxy-6-ketononatrienedioate -> Fumarate + H+ + 2-Oxopent-4-enoate | cytosol | 3.7.1.14 | WP_038638034.1 | -
OP4ENH: 2-oxopent-4-enoate hydratase | H2O + 2-Oxopent-4-enoate -> 4-Hydroxy-2-oxopentanoate | cytosol | 4.2.1.80 | WP_038638037.1 | -
HOPNTAL: 4-hydroxy-2-oxopentanoate aldolase | 4-Hydroxy-2-oxopentanoate -> Acetaldehyde + Pyruvate | cytosol | 4.1.3.39 | WP_038638043.1 | -
ALDD2x: Aldehyde dehydrogenase (acetaldehyde, NAD) | Acetaldehyde + H2O + NAD+ -> Acetate + 2 H+ + NADH | cytosol | 1.2.1.5 | WP_038635264.1 or WP_038637924.1 | -
ALDD2y: Aldehyde dehydrogenase (acetaldehyde, NADP) | Acetaldehyde + H2O + NADP+ -> Acetate + 2 H+ + NADPH | cytosol | 1.2.1.5 | WP_038635264.1 | -
3HPPPNH: 3-(3-hydroxy-phenyl)propionate hydroxylase | 3-(3-hydroxy-phenyl)propionate + H+ + NADH + O2 -> 3-(2,3-Dihydroxyphenyl)propanoate + H2O + NAD+ | cytosol | 1.14.13.127 | WP_038638028.1 | -
HPPPNDO: 2,3-dihydroxypheylpropionate 1,2-dioxygenase | 3-(2,3-Dihydroxyphenyl)propanoate + O2 -> H+ + 2-Hydroxy-6-oxonona-2,4-diene-1,9-dioate | cytosol | 1.13.11.16 | WP_038638031.1 | -
HKNDDH: 2-hydroxy-6-ketonona-2,4-dienedioic acid hydrolase | H2O + 2-Hydroxy-6-oxonona-2,4-diene-1,9-dioate -> H+ + 2-Oxopent-4-enoate + Succinate | cytosol | 3.7.1.14 | WP_038638034.1 | -
A5PISO: Arabinose-5-phosphate isomerase | D-Ribulose 5-phosphate <-> D-Arabinose 5-phosphate | cytosol | 5.3.1.13 | WP_038633059.1 or WP_038634261.1 or WP_038642648.1 | -
AAMYL: Alpha-amylase | 1,4-alpha-D-glucan -> Maltohexaose | cytosol | - | WP_038641554.1 | -
AMALT4: Amylomaltase (maltohexaose) | Maltose + Maltohexaose -> D-Glucose + Maltoheptaose | cytosol | 2.4.1.25 | WP_038634904.1 | -
XYLI2: Xylose isomerase | D-Glucose <-> D-Fructose | cytosol | 5.3.1.5 | WP_038635208.1 | -
HEX7: Hexokinase (D-fructose:ATP) | ATP + D-Fructose -> ADP + D-Fructose 6-phosphate + H+ | cytosol | 2.7.1.4 | WP_038634445.1 or WP_038636334.1 or WP_038638141.1 | -
F6PP: D-fructose 6-phosphate phosphatase | D-Fructose 6-phosphate + H2O -> D-Fructose + Phosphate | cytosol | - | WP_038639148.1 | -
M1PD: Mannitol-1-phosphate 5-dehydrogenase | D-Mannitol 1-phosphate + NAD+ <-> D-Fructose 6-phosphate + H+ + NADH | cytosol | 1.1.1.17 | WP_071888051.1 | -
MAN6PI: Mannose-6-phosphate isomerase | D-Mannose 6-phosphate <-> D-Fructose 6-phosphate | cytosol | 5.3.1.8 | WP_038640446.1 | -
SBTPD: Sorbitol-6-phosphate dehydrogenase | NAD+ + D-Sorbitol 6-phosphate <-> D-Fructose 6-phosphate + H+ + NADH | cytosol | 1.1.1.140 | WP_006687183.1 | -
MLTG5: Maltodextrin glucosidase (maltoheptaose) | H2O + Maltoheptaose -> D-Glucose + Maltohexaose | cytosol | 3.2.1.20 | WP_038638158.1 or WP_038639139.1 | -
MLTG4: Maltodextrin glucosidase (maltohexaose) | H2O + Maltohexaose -> D-Glucose + Maltopentaose | cytosol | 3.2.1.20 | WP_038638158.1 or WP_038639139.1 | -
AMALT3: Amylomaltase (maltopentaose) | Maltose + Maltopentaose -> D-Glucose + Maltohexaose | cytosol | 2.4.1.25 | WP_038634904.1 | -
MLTP2: Maltodextrin phosphorylase (maltohexaose) | Maltohexaose + Phosphate <-> D-Glucose 1-phosphate + Maltopentaose | cytosol | 2.4.1.1 | WP_038634907.1 | -
MLTP1: Maltodextrin phosphorylase (maltopentaose) | Maltopentaose + Phosphate <-> D-Glucose 1-phosphate + Maltotetraose | cytosol | 2.4.1.1 | WP_038634907.1 | -
MLTP3: Maltodextrin phosphorylase (maltoheptaose) | Maltoheptaose + Phosphate <-> D-Glucose 1-phosphate + Maltohexaose | cytosol | 2.4.1.1 | WP_038634907.1 | -
PGMT: Phosphoglucomutase | D-Glucose 1-phosphate <-> D-Glucose 6-phosphate | cytosol | 5.4.2.5 | WP_038633021.1 or WP_038635752.1 or WP_038638831.1 | -
FRULYSDG: Fructoselysine phosphate deglycase | Fructoselysine Phosphate + H2O <-> D-Glucose 6-phosphate + L-Lysine | cytosol | - | WP_038635108.1 | -
TRE6PS: Alpha,alpha-trehalose-phosphate synthase (UDP-forming) | D-Glucose 6-phosphate + UDPglucose -> H+ + Alpha,alpha'-Trehalose 6-phosphate + UDP | cytosol | 2.4.1.15 | WP_038641490.1 | -
TRE6PH: Trehalose-6-phosphate hydrolase | H2O + Alpha,alpha'-Trehalose 6-phosphate -> D-Glucose 6-phosphate + D-Glucose | cytosol | 3.2.1.93 | WP_038636718.1 | -
TRE6PP: Trehalose-phosphatase | H2O + Alpha,alpha'-Trehalose 6-phosphate -> Phosphate + Trehalose | cytosol | 3.1.3.12 | WP_038641490.1 or WP_038641492.1 | -
TREH: Alpha,alpha-trehalase | H2O + Trehalose -> 2 D-Glucose | cytosol | 3.2.1.28 | WP_032940627.1 | -
UGLT: UDPglucose--hexose-1-phosphate uridylyltransferase | Alpha-D-Galactose 1-phosphate + UDPglucose <-> D-Glucose 1-phosphate + UDPgalactose | cytosol | 2.7.7.12 | WP_038638980.1 | -
UDPG4E: UDPglucose 4-epimerase | UDPglucose <-> UDPgalactose | cytosol | 5.1.3.2 | WP_038638984.1 or WP_038642326.1 | -
AMALT2: Amylomaltase (maltotetraose) | Maltose + Maltotetraose -> D-Glucose + Maltopentaose | cytosol | 2.4.1.25 | WP_038634904.1 | -
MLTG3: Maltodextrin glucosidase (maltopentaose) | H2O + Maltopentaose -> D-Glucose + Maltotetraose | cytosol | 3.2.1.74 | WP_038638158.1 or WP_038639139.1 | -
MLTG2: Maltodextrin glucosidase (maltotetraose) | H2O + Maltotetraose -> D-Glucose + Maltotriose | cytosol | - | WP_038638158.1 or WP_038639139.1 | -
AMALT1: Amylomaltase (maltotriose) | Maltose + Maltotriose -> D-Glucose + Maltotetraose | cytosol | 2.4.1.25 | WP_038634904.1 | -
MLTG1: Maltodextrin glucosidase (maltotriose) | H2O + Maltotriose -> D-Glucose + Maltose | cytosol | 3.2.1.20 | WP_038638158.1 or WP_038639139.1 | -
AAMYLpp: Alpha-amylase (periplasm) | 1,4-alpha-D-glucan -> Maltohexaose | periplasm | - | WP_038635215.1 | -
AB6PGH: Arbutin 6-phosphate glucohydrolase | Arbutin 6-phosphate + H2O -> D-Glucose 6-phosphate + Hydroquinone | cytosol | 3.2.1.86 | WP_038633498.1 | -
ACACCT: Acetyl-CoA:acetoacetyl-CoA transferase | Acetoacetate + Acetyl-CoA -> Acetoacetyl-CoA + Acetate | cytosol | 2.8.3.8 | WP_038642220.1 and WP_038642222.1 | -
ACM6PH: N-acetylmuramate 6-phosphate hydrolase | N-acetylmuramate 6-phosphate + H2O -> N-Acetyl-D-glucosamine 6-phosphate + D-Lactate | cytosol | 4.2.1.126 | WP_038643308.1 | -
AGDC: N-acetylglucosamine-6-phosphate deacetylase | N-Acetyl-D-glucosamine 6-phosphate + H2O -> Acetate + D-Glucosamine 6-phosphate | cytosol | 3.5.1.25 | WP_038638801.1 | -
G6PDA: Glucosamine-6-phosphate deaminase | D-Glucosamine 6-phosphate + H2O -> D-Fructose 6-phosphate + Ammonium | cytosol | 3.5.99.6 | nagB [WP_003022803_1] or WP_038634150.1 | -
AMANAPEr: N-acetylmannosamine 6-phosphate epimerase | N-Acetyl-D-mannosamine 6-phosphate <-> N-Acetyl-D-glucosamine 6-phosphate | cytosol | 5.1.3.9 | WP_038633188.1 | -
ACNML: N-Acetylneuraminate lyase | N-Acetylneuraminate -> N-Acetyl-D-mannosamine + Pyruvate | cytosol | 4.1.3.3 | WP_038634308.1 | -
AMANK: N-acetyl-D-mannosamine kinase | N-Acetyl-D-mannosamine + ATP -> N-Acetyl-D-mannosamine 6-phosphate + ADP + H+ | cytosol | 2.7.1.60 | WP_038634303.1 | -
ADNUC: Adenosine hydrolase | Adenosine + H2O -> Adenine + D-Ribose | cytosol | 3.2.2.8 | WP_038637081.1 | -
RBK: Ribokinase | ATP + D-Ribose -> ADP + H+ + Alpha-D-Ribose 5-phosphate | cytosol | 2.7.1.15 | WP_038635803.1 or WP_038635874.1 or WP_038642015.1 | -
PPM: Phosphopentomutase | Alpha-D-Ribose 1-phosphate <-> Alpha-D-Ribose 5-phosphate | cytosol | 5.4.2, 5.4.2.2, 5.4.2.7 | WP_038637009.1 | -
R5PP: Ribose 5-phosphate phosphatase | H2O + Alpha-D-Ribose 5-phosphate -> Phosphate + D-Ribose | cytosol | - | WP_038639148.1 | -
ALCD19: Alcohol dehydrogenase (glycerol) | D-Glyceraldehyde + H+ + NADH <-> Glycerol + NAD+ | cytosol | 1.1.1.72 | WP_038635920.1 or WP_038640779.1 | -
GLYCDx: Glycerol dehydrogenase | Glycerol + NAD+ -> Dihydroxyacetone + H+ + NADH | cytosol | 1.1.1.6 | WP_007372185.1 or WP_038638645.1 | -
DHAPT: Dihydroxyacetone phosphotransferase | Dihydroxyacetone + Phosphoenolpyruvate -> Dihydroxyacetone phosphate + Pyruvate | cytosol | 2.7.1.121 | WP_002913505.1 and ptsI [WP_003038080_1] and WP_038641209.1 and WP_038641211.1 and WP_038641213.1 | -
GLYK: Glycerol kinase | ATP + Glycerol -> ADP + Glycerol 3-phosphate + H+ | cytosol | 2.7.1.30 | WP_038635060.1 or WP_038635993.1 | -
G3PT: Glycerol-3-phosphatase | Glycerol 3-phosphate + H2O -> Glycerol + Phosphate | cytosol | 3.1.3.21 | WP_038639148.1 or WP_051594531.1 | -
ALCD4: Alcohol dehydrogenase (butanol) | NAD+ + Butanol <-> Butanal + H+ + NADH | cytosol | 1.1.1, 1.1.1.- | WP_038635920.1 | -
ALLTAMH: Allantoate amidohydrolase | Allantoate + 2 H+ + 2 H2O -> CO2 + 2 Ammonium + (-)-Ureidoglycolate | cytosol | 3.5.3.9 | WP_038638460.1 | -
ALTRH: Altronate hydrolase | D-Altronate -> 2-Dehydro-3-deoxy-D-gluconate + H2O | cytosol | 4.2.1.7 | WP_038634067.1 or WP_038636004.1 | -
DDGLK: 2-dehydro-3-deoxygluconokinase | 2-Dehydro-3-deoxy-D-gluconate + ATP -> 2-Dehydro-3-deoxy-D-gluconate 6-phosphate + ADP + H+ | cytosol | 2.7.1.45 | WP_038635130.1 or WP_038635175.1 or WP_038636334.1 | -
ARABDI: L-fucose isomerase | D Arabinose <-> D-Ribulose | cytosol | 5.3.1.3 | WP_038633127.1 or WP_038633257.1 | -
ARAI: L-arabinose isomerase | L-Arabinose <-> L-Ribulose | cytosol | 5.3.1.4 | WP_038637148.1 | -
RBK_L1: L-ribulokinase (L-ribulose) | ATP + L-Ribulose -> ADP + H+ + L-Ribulose 5-phosphate | cytosol | 2.7.1.16 | WP_038637151.1 | -
RBP4E: L-ribulose-phosphate 4-epimerase | L-Ribulose 5-phosphate <-> D-Xylulose 5-phosphate | cytosol | 5.1.3.4 | WP_038635242.1 or WP_038636569.1 or WP_038637145.1 | -
ARGDr: Arginine deiminase | L-Arginine + H2O -> L-Citrulline + Ammonium | cytosol | 3.5.3.6 | WP_038636756.1 | -
ASCBPL: L-ascorbate 6-phosphate lactonase | L-ascorbate-6-phosphate + H2O -> 3-keto-L-gulonate-6-phosphate + H+ | cytosol | 3.1.1.- | WP_038636551.1 | -
KG6PDC: 3-keto-L-gulonate 6-phosphate decarboxylase | 3-keto-L-gulonate-6-phosphate + H+ -> CO2 + L-Xylulose 5-phosphate | cytosol | 4.1.1.85 | WP_032940270.1 or WP_038635237.1 | -
X5PL3E: L-xylulose 5-phosphate 3-epimerase | L-Xylulose 5-phosphate -> L-Ribulose 5-phosphate | cytosol | 5.1.3.22 | WP_038636566.1 or WP_038636569.1 | -
BUTCT: Acetyl-CoA:butyrate-CoA transferase | Acetyl-CoA + Butyrate (n-C4:0) -> Acetate + Butanoyl-CoA | cytosol | 2.8.3.8 | WP_038642220.1 and WP_038642222.1 | -
FAO4: Fatty acid oxidation (Butanoyl-CoA ) | Butanoyl-CoA + FAD + H2O + NAD+ -> Acetoacetyl-CoA + FADH2 + H+ + NADH | cytosol | - | WP_038634438.1 and WP_038637538.1 | -
CDGUNPD: 3,5-cyclic-nucleotide phosphodiesterase | H2O + Cyclic diguanosine monophosphate -> H+ + 5-Phosphoguanylyl(3->5)guanosine | cytosol | - | WP_038635134.1 or WP_038640944.1 or WP_038641831.1 or WP_038642218.1 or WP_038642678.1 | -
CYTDH: Cytidine hydrolase | Cytidine + H2O -> Cytosine + D-Ribose | cytosol | 3.2.2.8 | WP_038637081.1 or WP_038638767.1 | -
DAPAL: 2,3-diaminopropionate amonnia lyase | 2,3-diaminopropionate + H2O -> 2 Ammonium + Pyruvate | cytosol | 4.3.1.15 | WP_038642834.1 or WP_051594545.1 | -
DC6PH: Diacetylchitobiose-6-phosphate hydrolase | Diacetylchitobiose-6-phosphate + H2O -> N-Acetyl-D-glucosamine + N-Acetyl-D-glucosamine 6-phosphate | cytosol | - | WP_038640160.1 | -
DRBK: Deoxyribokinase | ATP + Deoxyribose -> 2-Deoxy-D-ribose 5-phosphate + ADP + H+ | cytosol | 2.7.1.15 | WP_038635672.1 or WP_038635874.1 | -
DRPA: Deoxyribose-phosphate aldolase | 2-Deoxy-D-ribose 5-phosphate -> Acetaldehyde + Glyceraldehyde 3-phosphate | cytosol | 4.1.2.4 | WP_038637007.1 | -
PPM2: Phosphopentomutase 2 (deoxyribose) | 2-Deoxy-D-ribose 1-phosphate <-> 2-Deoxy-D-ribose 5-phosphate | cytosol | 5.4.2.7 | WP_038637009.1 | -
DTARTD: D(-)-tartrate dehydratase | D-tartrate -> H2O + Oxaloacetate | cytosol | 4.2.1.81 | WP_038633182.1 or WP_038636444.1 or WP_038640448.1 | -
FCI: L-fucose isomerase | L-Fucose <-> L-fuculose | cytosol | 5.3.1.3 | WP_038633257.1 | -
FCLK: L-fuculokinase | ATP + L-fuculose -> ADP + L-Fuculose 1-phosphate + H+ | cytosol | 2.7.1.51 | WP_038633259.1 | -
FFSD: Beta-fructofuranosidase | H2O + Sucrose 6-phosphate -> D-Fructose + D-Glucose 6-phosphate | cytosol | 3.2.1.26 | WP_038641634.1 | -
FORCT: Formyl-CoA Transferase | Formyl-CoA + Oxalate <-> Formate + Oxalyl-CoA | cytosol | 2.8.3.16 | WP_038638690.1 | -
FRUK: Fructose-1-phosphate kinase | ATP + D-Fructose 1-phosphate -> ADP + D-Fructose 1,6-bisphosphate + H+ | cytosol | 2.7.1.56 | WP_006683781.1 | -
FRULYSK: Fructoselysine Kinase | ATP + Fructoselysine -> ADP + Fructoselysine Phosphate + H+ | cytosol | - | WP_038635106.1 | -
G2PP: Glycerol-2-phosphate phosphatase | Glycerol 2-phosphate + H2O -> Glycerol + Phosphate | cytosol | 3.1.3.19 | WP_003835237.1 | -
G2PPpp: Glycerol 2-phosphate phosphatase (periplasmic) | Glycerol 2-phosphate + H2O -> Glycerol + Phosphate | periplasm | 3.1.3.19 | WP_038636269.1 | -
GALCTD: Galactarate dehydratase | D-Galactarate -> 5-Dehydro-4-deoxy-D-glucarate + H2O | cytosol | 4.2.1.42 | WP_038634129.1 | -
GLCRAL: 5-dehydro-4-deoxyglucarate aldolase | 5-Dehydro-4-deoxy-D-glucarate -> 2-Hydroxy-3-oxopropanoate + Pyruvate | cytosol | 4.1.2.20 | WP_038634122.1 | -
HPYRI: Hydroxypyruvate isomerase | Hydroxypyruvate <-> 2-Hydroxy-3-oxopropanoate | cytosol | 5.3.1.22 | WP_038638438.1 or WP_071888137.1 | -
TRSARr: Tartronate semialdehyde reductase | 2-Hydroxy-3-oxopropanoate + H+ + NADH <-> (R)-Glycerate + NAD+ | cytosol | 1.1.1.60 | WP_002210514.1 or WP_038634119.1 or WP_038638440.1 | -
GALCTLO: L-galactonate oxidoreductase | L-Galactonate + NAD+ -> H+ + NADH + D-Tagaturonate | cytosol | 1.1.1. | WP_038636961.1 | -
GUI2: Glucuronate isomerase (D-galacturonate) | D-Galacturonate <-> D-Tagaturonate | cytosol | 5.3.1.12 | WP_038634070.1 | -
TAGURr: Tagaturonate reductase | D-Altronate + NAD+ <-> H+ + NADH + D-Tagaturonate | cytosol | 1.1.1.58 | WP_038640566.1 | -
GALCTND: Galactonate dehydratase | D-Galactonate -> 2-Dehydro-3-deoxy-D-galactonate + H2O | cytosol | 4.2.1.6 | WP_003832907.1 or WP_038635651.1 | -
DDGALK: 2-dehydro-3-deoxygalactonokinase | 2-Dehydro-3-deoxy-D-galactonate + ATP -> 2-Dehydro-3-deoxy-D-galactonate 6-phosphate + ADP + H+ | cytosol | 2.7.1.58 | WP_038635647.1 | -
GALM2pp: Aldose-1-epimerase | Beta D-Galactose -> D-Galactose | periplasm | 5.1.3.3 | WP_038638962.1 or WP_038638973.1 | -
GALS3: A-galactosidase (melibiose) | H2O + Melibiose -> D-Galactose + D-Glucose | cytosol | 3.2.1.22 | WP_038638158.1 or WP_038639139.1 | -
GALKr: Galactokinase | ATP + D-Galactose <-> ADP + Alpha-D-Galactose 1-phosphate + H+ | cytosol | 2.7.1.6 | WP_038638977.1 or WP_038641764.1 | -
GLCRD: Glucarate dehydratase | D-Glucarate -> 5-Dehydro-4-deoxy-D-glucarate + H2O | cytosol | 4.2.1.40 | WP_038633210.1 or WP_038633213.1 | -
GLTPD: Galactitol-1-phosphate dehydrogenase | Galactitol 1-phosphate + NAD+ <-> H+ + NADH + D-Tagatose 6-phosphate | cytosol | 1.1.1.251, 1.1.1. | WP_038640519.1 | -
PFK_2: Phosphofructokinase | ATP + D-Tagatose 6-phosphate -> ADP + H+ + D-Tagatose 1,6-biphosphate | cytosol | 2.7.1.56 | WP_006683781.1 or WP_006686196.1 or WP_038640174.1 or (WP_038634152.1 and WP_071888042.1) | -
GUI1: Glucuronate isomerase (D-glucuronate) | D-Glucuronate <-> D-Fructuronate | cytosol | 5.3.1.12 | WP_038634070.1 | -
MANAO: Mannonate oxidoreductase | D-Mannonate + NAD+ <-> D-Fructuronate + H+ + NADH | cytosol | 1.1.1.57 | WP_038636887.1 or WP_038640524.1 | -
HADPCOADH3: 3-hydroxyadipyl-CoA dehydrogenase (NAD+) | (3S)-3-Hydroxyadipyl-CoA + NAD+ <-> H+ + NADH + 3-Oxoadipyl-CoA | cytosol | 1.1.1.35 | WP_038640620.1 | -
HPYRRx: Hydroxypyruvate reductase (NADH) | H+ + Hydroxypyruvate + NADH -> (R)-Glycerate + NAD+ | cytosol | 1.1.1.81 | WP_038635185.1 or WP_038639605.1 | -
HPYRRy: Hydroxypyruvate reductase (NADPH) | H+ + Hydroxypyruvate + NADPH -> (R)-Glycerate + NADP+ | cytosol | 1.1.1.81 | WP_038635185.1 or WP_038639605.1 | -
HXCT: Acetyl-CoA:hexanoate-CoA transferase | Acetyl-CoA + Hexanoate (n-C6:0) -> Acetate + Hexanoyl-CoA (n-C6:0CoA) | cytosol | 2.8.3.8 | WP_038642220.1 and WP_038642222.1 | -
IDOND: L-idonate 5-dehydrogenase | 5-Dehydro-D-gluconate + H+ + NADH <-> L-Idonate + NAD+ | cytosol | 1.1.1.366 | WP_038636800.1 | -
IDOND2: L-indonate 5-dehydrogenase (NADP) | 5-Dehydro-D-gluconate + H+ + NADPH -> L-Idonate + NADP+ | cytosol | 1.1.1.264 | WP_038636800.1 | -
INOSR: Ketoinositol reductase | Myo-Inositol + NADP+ <-> H+ + NADPH + 2-Inosose | cytosol | - | WP_038640903.1 | -
LACZ: B-galactosidase | H2O + Lactose -> D-Galactose + D-Glucose | cytosol | 3.2.1.23 | WP_038637998.1 or WP_071888154.1 | -
LACZpp: B-galactosidase | H2O + Lactose -> D-Galactose + D-Glucose | periplasm | 3.2.1.23 | WP_071888154.1 | -
LYXI: Lyxose isomerase | L-Lyxose -> L-Xylulose | cytosol | 5.3.1.- | WP_038635926.1 | -
XYLK2: L-xylulokinase | ATP + L-Xylulose -> ADP + H+ + L-Xylulose 5-phosphate | cytosol | 2.7.1.53 | WP_038635234.1 or WP_038637151.1 | -
MALDDH: Malate decarboxylating oxidoreductase (decarboxylating) | D-Malate + NAD+ -> CO2 + NADH + Pyruvate | cytosol | 1.1.1.83 | WP_038641251.1 | -
MANPGH: 2-O-alpha-mannosyl-6-phosphate-D-glycerate hydrolase | H2O + 2(alpha-D-Mannosyl-6-phosphate)-D-glycerate -> (R)-Glycerate + D-Mannose 6-phosphate | cytosol | 3.2.1.170 | - | -
MN6PP: Mannose 6-phosphate phosphatase | H2O + D-Mannose 6-phosphate -> D-Mannose + Phosphate | cytosol | - | WP_038639148.1 | -
HEX4: Hexokinase (D-mannose:ATP) | ATP + D-Mannose -> ADP + H+ + D-Mannose 6-phosphate | cytosol | 2.7.1.7 | - | -
PMANM: Phosphomannomutase | D-Mannose 1-phosphate <-> D-Mannose 6-phosphate | cytosol | 5.4.2.8 | WP_038641770.1 | -
MNNH: D-mannonate hydrolyase | D-Mannonate -> 2-Dehydro-3-deoxy-D-gluconate + H2O | cytosol | 4.2.1.8 | WP_038636885.1 or WP_038642040.1 | -
OBTFL: 2-Oxobutanoate formate lyase | 2-Oxobutanoate + CoA -> Formate + Propanoyl-CoA | cytosol | 2.3.1.54 | WP_038634104.1 or (pflA [WP_003035751_1] and WP_006685273.1) or (pflA [WP_003035751_1] and WP_038634104.1) or (pflA [WP_003035751_1] and WP_005121223.1 and WP_006685273.1) or (pflA [WP_003035751_1] and WP_005121223.1 and WP_038634104.1) | -
PGLYCP: Phosphoglycolate phosphatase | 2-Phosphoglycolate + H2O -> Glycolate + Phosphate | cytosol | 3.1.3.18 | WP_038634839.1 or WP_038640168.1 | -
PPPNDO: Phenylpropanoate Dioxygenase | H+ + NADH + O2 + Phenylpropanoate -> Cis-3-(3-carboxyethyl)-3,5-cyclohexadiene-1,2-diol + NAD+ | cytosol | 1.14.12.19 | WP_038642663.1 and WP_038642665.1 and WP_038642667.1 and WP_038642671.1 | -
DHPPD: 2,3-dihydroxyphenylpropionate dehydrogenase | Cis-3-(3-carboxyethyl)-3,5-cyclohexadiene-1,2-diol + NAD+ -> 3-(2,3-Dihydroxyphenyl)propanoate + H+ + NADH | cytosol | 1.3.1.87 | WP_038642669.1 | -
R5PPpp: Ribose 5-phosphate phosphatase | H2O + Alpha-D-Ribose 5-phosphate -> Phosphate + D-Ribose | periplasm | - | WP_038636269.1 | -
RMI: L-rhamnose isomerase | L-Rhamnose <-> L-Rhamnulose | cytosol | 5.3.1.14 | WP_038635926.1 | -
RMK: Rhamnulokinase | ATP + L-Rhamnulose -> ADP + H+ + L-Rhamnulose 1-phosphate | cytosol | 2.7.1.5 | WP_038635929.1 | -
SUCR: Sucrose hydrolyzing enzyme | H2O + Sucrose -> D-Fructose + D-Glucose | cytosol | 3.2.1.48 | WP_038641634.1 | -
TAG1PK: D Tagatose 1 phosphate kinase | ATP + D-Tagatose-1-phosphate -> ADP + H+ + D-Tagatose 1,6-biphosphate | cytosol | - | WP_038640174.1 | -
TARTD: L(+)-tartrate dehydratase | L-tartrate -> H2O + Oxaloacetate | cytosol | 4.2.1.32 | WP_038633966.1 and WP_038633968.1 | -
TAUDO: Taurine dioxygenase | 2-Oxoglutarate + O2 + Taurine -> Aminoacetaldehyde + CO2 + H+ + Sulfite + Succinate | cytosol | 1.14.11.17 | WP_038638080.1 | -
TREHpp: Alpha,alpha-trehalase (periplasm) | H2O + Trehalose -> 2 D-Glucose | periplasm | 3.2.1.28 | WP_038641215.1 | -
UACGALPpp: UDP-N-acetyl-D-galactosamine pyrophosphohydrolase (periplasm) | H2O + UDP-N-acetyl-D-galactosamine -> N-Acetyl-D-galactosamine 1-phosphate + 2 H+ + UMP | periplasm | 3.6.1.45 | WP_038638383.1 | -
UACGAMPpp: UDP-N-acetyl-D-glucosamine pyrophosphohydrolase (periplasm) | H2O + UDP-N-acetyl-D-glucosamine -> N-Acetyl-D-glucosamine 1-phosphate + 2 H+ + UMP | periplasm | 3.6.1.45 | WP_038638383.1 | -
UDPGALPpp: UDPgalactose pyrophosphohydrolase | H2O + UDPgalactose -> Alpha-D-Galactose 1-phosphate + 2 H+ + UMP | periplasm | 3.6.1.45 | WP_038638383.1 | -
GAL1PPpp: D-galactose 1-phosphatase | Alpha-D-Galactose 1-phosphate + H2O -> D-Galactose + Phosphate | periplasm | 3.1.3.94 | WP_038639533.1 | -
UDPGPpp: UDPglucose pyrophosphohydrolase | H2O + UDPglucose -> D-Glucose 1-phosphate + 2 H+ + UMP | periplasm | 3.6.1.9 | WP_038638383.1 | -
UGLCURPpp: UDP-D-glucuronate pyrophosphohydrolase (periplasm) | H2O + UDP-D-glucuronate -> D-Glucuronate 1-phosphate + 2 H+ + UMP | periplasm | - | WP_038638383.1 | -
URIH: Uridine hydrolase | H2O + Uridine -> D-Ribose + Uracil | cytosol | 3.2.2.3 | WP_038637081.1 or WP_038638767.1 | -
XYLI1: Xylose isomerase | D-Xylose <-> D-Xylulose | cytosol | 5.3.1.5 | WP_038635208.1 | -
XYLK: Xylulokinase | ATP + D-Xylulose -> ADP + H+ + D-Xylulose 5-phosphate | cytosol | 2.7.1.17 | WP_038635206.1 or WP_038637151.1 | -
GGGABADr: Gamma-glutamyl-gamma aminobutyric acid dehydrogenase | Gamma-glutamyl-gamma-butyraldehyde + H2O + NADP+ <-> Gamma-glutamyl-gamma aminobutyric acid + 2 H+ + NADPH | cytosol | 1.2.1.- | WP_038637924.1 | -
GGGABAH: Gamma-glutamyl-gamma-aminobutyric acid hydrolase | Gamma-glutamyl-gamma aminobutyric acid + H2O -> 4-Aminobutanoate + L-Glutamate | cytosol | 3.5.1.94 | WP_038637929.1 | -
GGPTRCS: Gamma glutamyl putrescine synthase | ATP + L-Glutamate + Putrescine -> ADP + Gamma-glutamyl-putrescine + H+ + Phosphate | cytosol | 6.3.1.11 | WP_038637932.1 | -
GGPTRCO: Gamma glutamyl putrescine oxidase | Gamma-glutamyl-putrescine + H2O + O2 -> Gamma-glutamyl-gamma-butyraldehyde + Hydrogen peroxide + Ammonium | cytosol | - | WP_038637921.1 | -

Genes: WP_038641665.1, WP_038635185.1, WP_038641905.1, WP_038638028.1, WP_038636797.1, WP_038633059.1, WP_038634261.1, WP_038642648.1, WP_038641554.1, WP_038635215.1, WP_038633498.1, WP_038642220.1, WP_038642222.1, WP_038636301.1, WP_038637989.1, WP_038643308.1, WP_038634308.1, WP_038637081.1, WP_038638801.1, WP_038635920.1, WP_038640779.1, WP_038635264.1, WP_038637924.1, WP_038638460.1, WP_038634067.1, WP_038636004.1, WP_038634904.1, WP_038633188.1, WP_038634303.1, WP_038633127.1, WP_038633257.1, WP_038637148.1, WP_038636756.1, WP_038636551.1, WP_038635134.1, WP_038640944.1, WP_038641831.1, WP_038642218.1, WP_038642678.1, WP_038638767.1, WP_038642834.1, WP_051594545.1, WP_038640160.1, WP_038635647.1, WP_038635130.1, WP_038635175.1, WP_038636334.1, WP_038635651.1, WP_002913505.1, ptsI, WP_038641209.1, WP_038641211.1, WP_038641213.1, WP_038638031.1, WP_038638084.1, WP_038641908.1, WP_038642669.1, WP_038635672.1, WP_038635874.1, WP_038637007.1, WP_038633182.1, WP_038636444.1, WP_038640448.1, WP_038639148.1, WP_038634438.1, WP_038637538.1, WP_038633259.1, WP_002210516.1, fucA, WP_038641634.1, WP_038638690.1, WP_006683781.1, WP_038635108.1, WP_038635106.1, WP_003835237.1, WP_038636269.1, WP_038635310.1, WP_051594531.1, nagB, WP_038634150.1, WP_038639533.1, WP_038634129.1, WP_038636961.1, WP_003832907.1, WP_038638977.1, WP_038641764.1, WP_038638962.1, WP_038638973.1, WP_038638158.1, WP_038639139.1, WP_038637929.1, WP_038637921.1, WP_038637932.1, WP_038634122.1, WP_038633210.1, WP_038633213.1, WP_038640519.1, WP_007372185.1, WP_038638645.1, WP_038635060.1, WP_038635993.1, WP_038634945.1, WP_038636803.1, WP_038634070.1, WP_038640620.1, WP_038634445.1, WP_038638141.1, WP_038638034.1, WP_038638043.1, WP_038638438.1, WP_071888137.1, WP_038639605.1, WP_038636800.1, WP_038640903.1, WP_032940270.1, WP_038635237.1, WP_038637998.1, WP_071888154.1, WP_038640802.1, WP_038641104.1, WP_038633238.1, WP_038635048.1, WP_038635926.1, WP_071888051.1, WP_038641251.1, WP_038640446.1, WP_038636887.1, WP_038640524.1, WP_038637986.1, WP_038637980.1, WP_038637983.1, WP_038640960.1, WP_069324043.1, WP_038634907.1, WP_038633533.1, WP_038633528.1, WP_038634306.1, WP_038636885.1, WP_038642040.1, WP_038634104.1, pflA, WP_006685273.1, WP_005121223.1, WP_038638037.1, WP_006686196.1, WP_038640174.1, WP_038634152.1, WP_071888042.1, WP_038634839.1, WP_038640168.1, WP_038633021.1, WP_038635752.1, WP_038638831.1, WP_038641770.1, WP_038634108.1, WP_038641698.1, WP_038633535.1, WP_016153529.1, WP_038641668.1, WP_038641670.1, WP_038637009.1, WP_038642663.1, WP_038642665.1, WP_038642667.1, WP_038642671.1, WP_038642314.1, WP_038635803.1, WP_038642015.1, WP_038637151.1, WP_038635242.1, WP_038636569.1, WP_038637145.1, WP_038635929.1, WP_038635923.1, WP_006687183.1, WP_038640566.1, WP_038633966.1, WP_038633968.1, WP_038638080.1, WP_038635868.1, WP_038636718.1, WP_038641490.1, WP_038641492.1, WP_032940627.1, WP_038641215.1, WP_002210514.1, WP_038634119.1, WP_038638440.1, WP_038638383.1, WP_038638984.1, WP_038642326.1, WP_038638980.1, WP_038636566.1, WP_038635208.1, WP_038635206.1, WP_038635234.1